A KEGG organism pathway
Organism: Xanthomonas oryzae pv. oryzicola CFBP7342 (Prokaryotes > Bacteria > other Gammaproteobacteria > Xanthomonas)
Derived from the reference map by orthology, which does not show that the pathway is active here.
Only part of this genome's gene assignments is listed here.

## Reaction sequence 1
(1) Sulfate => Adenylyl sulfate. ATP + Sulfate <=> Diphosphate + Adenylyl sulfate (R00529, EC 2.7.7.4). Catalysed by bifunctional enzyme CysN/CysC: BE73_17965; sulfate adenylyltransferase subunit 2: BE73_17970.
(2) Adenylyl sulfate => 3'-Phosphoadenylyl sulfate. ATP + Adenylyl sulfate <=> ADP + 3'-Phosphoadenylyl sulfate (R00509, EC 2.7.1.25). Catalysed by bifunctional enzyme CysN/CysC: BE73_17965.
(3) 3'-Phosphoadenylyl sulfate => Sulfite. Thioredoxin + 3'-Phosphoadenylyl sulfate <=> Thioredoxin disulfide + Sulfite + Adenosine 3',5'-bisphosphate (R02021, EC 1.8.4.8). Catalysed by phosphoadenosine phosphosulfate reductase: BE73_17985.
(4) Sulfite => Hydrogen sulfide. Hydrogen sulfide + 3 NADP+ + 3 H2O <=> Sulfite + 3 NADPH + 3 H+ (R00858, EC 1.8.1.2). Catalysed by sulfite reductase (NADPH) flavoprotein alpha-component: BE73_01750, BE73_17975; sulfite reductase (NADPH) hemoprotein beta-component: BE73_17980.

## Further reactions
Hydrogen sulfide => L-Cysteine. O-Acetyl-L-serine + Hydrogen sulfide <=> L-Cysteine + Acetate (R00897, EC 2.5.1.47). Catalysed by cysteine synthase: BE73_18025.

The pathway described above: Sulfur cycle - Xanthomonas oryzae pv. oryzicola CFBP7342
KEGG pathway xoz01320
Class: Pathway map

Sulfur is one of the six most common chemical elements CHNOPS that constitute living organisms. This map shows a biogeochemical cycle of sulfur compounds and how different microorganisms are responsible for chemical transformations under different environments including atmospheric, hydrospheric and lithospheric environments. Details of chemical reactions and responsible enzymes are shown in map00920 for Sulfur metabolism. Here chemical transformations are represented by KEGG modules, including sulfur reduction from elemental sulfur to hydrogen sulfide by sulfur-reducing bacteria and archaea, sulfide oxidation from hydrogen sulfide to elemental sulfur by sulfur-oxidizing phototrophs, sulfur oxidataion from thiosulfate to sulfate by sulfur-oxidizing chemotrophs, dissimilatory sulfate reduction by sulfate-reducing bacteria and archaea, and assimilatory sulfate reduction by both prokaryotes and eukaryotes excluding animals.

## Modules complete in this genome
Assimilatory sulfate reduction, sulfate => H2S (M00176)
